Riboflavin metabolism in Paenibacillus sp. (strain JDR-2)
Subsystem of Path2Models BMID000000142012, a genome-scale metabolic model of Paenibacillus sp. (strain JDR-2). It holds 12 reactions and 20 genes.
The model assigns no subsystems; reactions are grouped by the KEGG pathway of their KEGG reaction, so a group may be only a fragment of its pathway. Arrows are two-way because the pipeline did not curate directions.

1. ATP:FMN adenylyltransferase (MNXR55426_i), EC 2.7.7.2
   H(+) + ATP + flavin mononucleotide <=> diphosphate(3-) + FAD  (intracellular)
   Genes: Pjdr2_3403 or MetaCyc_GH5H_3493_MONOMER

2. GTP 7,8-8,9-dihydrolase (diphosphate-forming) (MNXR2835_i), EC 3.5.4.25
   3 H2O + GTP <=> 2 H(+) + diphosphate(3-) + formate + 2,5-diamino-4-hydroxy-6-(5-phosphonatoribosylamino)pyrimidine(3-)  (intracellular)
   Genes: Pjdr2_2351 or Pjdr2_5321 or MetaCyc_GH5H_1445_MONOMER or MetaCyc_GH5H_5424_MONOMER

3. 2,5-Diamino-6-hydroxy-4-(5-phosphoribosylamino)-pyrimidine 2-aminohydrolase (MNXR1583_i), EC 3.5.4.26
   H(+) + H2O + 2,5-diamino-4-hydroxy-6-(5-phosphonatoribosylamino)pyrimidine(3-) <=> NH4(+) + 5-amino-6-(5-phospho-D-ribosylamino)uracil  (intracellular)
   Genes: Pjdr2_2349 or MetaCyc_GH5H_2435_MONOMER

4. 5-amino-6-(5-phosphoribitylamino)uracil:NADP+ 1'-oxidoreductase (MNXR745_i), EC 1.1.1.193
   H(+) + 5-amino-6-(5-phospho-D-ribosylamino)uracil + NADPH <=> 5-amino-6-(5-phospho-D-ribitylamino)uracil + NADP(+)  (intracellular)
   Genes: Pjdr2_2349 or MetaCyc_GH5H_2435_MONOMER

5. R07280 (MNXR4352_i), EC 3.1.3.-
   5-amino-6-(D-ribitylamino)uracil + phosphate <=> 5-amino-6-(5-phospho-D-ribitylamino)uracil + H2O  (intracellular)

6. FMNH2:NADP+ oxidoreductase (MNXR55424_i), EC 1.5.1.-, 1.5.1.29, 1.5.1.38, 1.5.1.39
   2 H(+) + flavin mononucleotide + NADPH <=> FMNH2 + NADP(+)  (intracellular)
   Genes: Pjdr2_0149 or MetaCyc_GH5H_170_MONOMER or MetaCyc_GH5H_2902_MONOMER or MetaCyc_GH5H_6195_MONOMER

7. FMNH2:NAD+ oxidoreductase (MNXR55427_i), EC 1.5.1.-, 1.5.1.29, 1.5.1.39, 1.5.1.41, 1.5.1.42
   2 H(+) + NADH(2-) + flavin mononucleotide <=> FMNH2 + NAD(+)  (intracellular)
   Genes: Pjdr2_0149 or MetaCyc_GH5H_553_MONOMER or MetaCyc_GH5H_1406_MONOMER or MetaCyc_GH5H_5177_MONOMER

8. D-ribulose 5-phosphate formate-lyase (L-3,4-dihydroxybutan-2-one 4-phosphate-forming) (MNXR55201_i), EC 4.1.99.12
   H(+) + 1-deoxy-L-glycero-tetrulose 4-phosphate + formate <=> D-ribulose 5-phosphate(2-)  (intracellular)
   Genes: Pjdr2_2351 or MetaCyc_GH5H_2437_MONOMER

9. ATP:riboflavin 5'-phosphotransferase (MNXR55877_i), EC 2.7.1.26
   H(+) + flavin mononucleotide + ADP <=> riboflavin + ATP  (intracellular)
   Genes: Pjdr2_3403 or MetaCyc_GH5H_3493_MONOMER

10. 6,7-Dimethyl-8-(1-D-ribityl)lumazine:6,7-dimethyl-8-(1-D-ribityl)lumazine 2,3-butanediyltransferase (MNXR4584_i), EC 2.5.1.9
   H(+) + riboflavin + 5-amino-6-(D-ribitylamino)uracil <=> H(+) + 2 6,7-dimethyl-8-(1-D-ribityl)lumazine  (intracellular)
   Genes: Pjdr2_2350 or MetaCyc_GH5H_2436_MONOMER or MetaCyc_GH5H_2438_MONOMER

11. 5-amino-6-(D-ribitylamino)uracil butanedionetransferase (MNXR55878_i), EC 2.5.1.78, 2.5.1.9
   H(+) + 6,7-dimethyl-8-(1-D-ribityl)lumazine + 2 H2O + phosphate <=> H(+) + 1-deoxy-L-glycero-tetrulose 4-phosphate + 5-amino-6-(D-ribitylamino)uracil  (intracellular)
   Genes: Pjdr2_2352 or MetaCyc_GH5H_2438_MONOMER

12. CTP:riboflavin 5'-phosphotransferase (MNXR57281_i), EC 2.7.1.161
   H(+) + CDP + flavin mononucleotide <=> riboflavin + CTP(3-)  (intracellular)
   Genes: Pjdr2_3403

Genes: Pjdr2_2351, MetaCyc_GH5H_2437_MONOMER, Pjdr2_3403, MetaCyc_GH5H_3493_MONOMER, Pjdr2_5321, MetaCyc_GH5H_1445_MONOMER, MetaCyc_GH5H_5424_MONOMER, Pjdr2_2349, MetaCyc_GH5H_2435_MONOMER, Pjdr2_2352, MetaCyc_GH5H_2438_MONOMER, Pjdr2_2350, MetaCyc_GH5H_2436_MONOMER, Pjdr2_0149, MetaCyc_GH5H_170_MONOMER, MetaCyc_GH5H_2902_MONOMER, MetaCyc_GH5H_6195_MONOMER, MetaCyc_GH5H_553_MONOMER, MetaCyc_GH5H_1406_MONOMER, MetaCyc_GH5H_5177_MONOMER